One subsystem of Lactobacillus rhamnosus strain 944_LRHA (Tjmoutinho/Lactobacillus), a genome-scale metabolic model of Lacticaseibacillus rhamnosus: 15 reactions and 24 genes.
The model file names no subsystems; reactions are grouped by the subsystem or pathway that their identifiers have in BiGG, VMH, KEGG or MetaCyc, so a group may be only a fragment of its pathway.

1. UDPglucose 4-epimerase, EC 5.1.3.2
   UDP-glucose <-> UDP-galactose  (cytosol)
   Genes: 47715__SBML_DOTuSBML_DOT__peg_._1038 or 47715__SBML_DOTuSBML_DOT__peg_._2266

2. UTP:alpha-D-galactose-1-phosphate uridylyltransferase, EC 2.7.7.10
   UTP + D-Galactose 1-phosphate <-> PPi + UDP-galactose  (cytosol)
   Genes: 47715__SBML_DOTuSBML_DOT__peg_._2265

3. a-galactosidase (stachyose), EC 3.2.1.22
   H2O + Stachyose -> Galactose + Melitose  (cytosol)
   Genes: 47715__SBML_DOTuSBML_DOT__peg_._2237 or 47715__SBML_DOTuSBML_DOT__peg_._2251 or 47715__SBML_DOTuSBML_DOT__peg_._938

4. melibiose galactohydrolase, EC 3.2.1.22
   H2O + Melibiose <-> D-Glucose + Galactose  (cytosol)
   Genes: 47715__SBML_DOTuSBML_DOT__peg_._2237 or 47715__SBML_DOTuSBML_DOT__peg_._2251 or 47715__SBML_DOTuSBML_DOT__peg_._938

5. ATP:D-galactose 1-phosphotransferase, EC 2.7.1.6
   ATP + Galactose <-> ADP + H+ + D-Galactose 1-phosphate  (cytosol)
   Genes: 47715__SBML_DOTuSBML_DOT__peg_._2267

6. Raffinose galactohydrolase, EC 3.2.1.22
   H2O + Melitose -> Sucrose + Galactose  (cytosol)
   Genes: 47715__SBML_DOTuSBML_DOT__peg_._2237 or 47715__SBML_DOTuSBML_DOT__peg_._2251 or 47715__SBML_DOTuSBML_DOT__peg_._938

7. sucrose glucohydrolase, EC 3.2.1.10, 3.2.1.20, 3.2.1.48
   H2O + Sucrose -> D-Glucose + D-Fructose  (cytosol)
   Genes: (47715__SBML_DOTuSBML_DOT__peg_._1750 or 47715__SBML_DOTuSBML_DOT__peg_._587 or 47715__SBML_DOTuSBML_DOT__peg_._958) or (47715__SBML_DOTuSBML_DOT__peg_._2619 or 47715__SBML_DOTuSBML_DOT__peg_._399)

8. Lactose 6-phosphate 6-phosphogalactohydrolase, EC 3.2.1.85
   H2O + Lactose-6-phosphate -> beta-D-Glucose + 6-Phospho-D-galactose  (cytosol)
   Genes: 47715__SBML_DOTuSBML_DOT__peg_._64

9. D-Galactose 6-phosphate ketol-isomerase, EC 5.3.1.26
   6-Phospho-D-galactose <-> D-Tagatose 6-phosphate  (cytosol)
   Genes: 47715__SBML_DOTuSBML_DOT__peg_._2146 or 47715__SBML_DOTuSBML_DOT__peg_._2147

10. UTP:D-Tagatose 6-phosphate 1-phosphotransferase, EC 2.7.1.11
   UTP + D-Tagatose 6-phosphate <-> UDP + H+ + D-Tagatose 1,6-biphosphate  (cytosol)
   Genes: 47715__SBML_DOTuSBML_DOT__peg_._2692

11. CTP:D-Tagatose 6-phosphate 1-phosphotransferase, EC 2.7.1.11
   CTP + D-Tagatose 6-phosphate <-> H+ + CDP + D-Tagatose 1,6-biphosphate  (cytosol)
   Genes: 47715__SBML_DOTuSBML_DOT__peg_._2692

12. ATP:D-tagatose-6-phosphate 1-phosphotransferase, EC 2.7.1.11, 2.7.1.144, 2.7.1.56
   ATP + D-Tagatose 6-phosphate <-> ADP + H+ + D-Tagatose 1,6-biphosphate  (cytosol)
   Genes: ((47715__SBML_DOTuSBML_DOT__peg_._1000 or 47715__SBML_DOTuSBML_DOT__peg_._2253) and 47715__SBML_DOTuSBML_DOT__peg_._1557) or 47715__SBML_DOTuSBML_DOT__peg_._1543 or 47715__SBML_DOTuSBML_DOT__peg_._2692 or 47715__SBML_DOTuSBML_DOT__peg_._2267

13. ITP:D-Tagatose 6-phosphate 1-phosphotransferase, EC 2.7.1.11
   ITP + D-Tagatose 6-phosphate <-> H+ + IDP + D-Tagatose 1,6-biphosphate  (cytosol)
   Genes: 47715__SBML_DOTuSBML_DOT__peg_._2692

14. D-tagatose 1,6-bisphosphate D-glyceraldehyde-3-phosphate-lyase (glycerone-phosphate-forming), EC 4.1.2.40
   D-Tagatose 1,6-biphosphate <-> Glycerone-phosphate + Glyceraldehyde3-phosphate  (cytosol)
   Genes: 47715__SBML_DOTuSBML_DOT__peg_._135 or 47715__SBML_DOTuSBML_DOT__peg_._2148 or 47715__SBML_DOTuSBML_DOT__peg_._2252 or 47715__SBML_DOTuSBML_DOT__peg_._925

15. rxn03838, EC 3.2.1.22
   H2O + Manninotriose -> Galactose + Melibiose  (cytosol)
   Genes: 47715__SBML_DOTuSBML_DOT__peg_._2237 or 47715__SBML_DOTuSBML_DOT__peg_._2251 or 47715__SBML_DOTuSBML_DOT__peg_._938

Genes: 47715__SBML_DOTuSBML_DOT__peg_._2692, 47715__SBML_DOTuSBML_DOT__peg_._1000, 47715__SBML_DOTuSBML_DOT__peg_._2253, 47715__SBML_DOTuSBML_DOT__peg_._1557, 47715__SBML_DOTuSBML_DOT__peg_._1543, 47715__SBML_DOTuSBML_DOT__peg_._2267, 47715__SBML_DOTuSBML_DOT__peg_._1038, 47715__SBML_DOTuSBML_DOT__peg_._2266, 47715__SBML_DOTuSBML_DOT__peg_._135, 47715__SBML_DOTuSBML_DOT__peg_._2148, 47715__SBML_DOTuSBML_DOT__peg_._2252, 47715__SBML_DOTuSBML_DOT__peg_._925, 47715__SBML_DOTuSBML_DOT__peg_._1750, 47715__SBML_DOTuSBML_DOT__peg_._587, 47715__SBML_DOTuSBML_DOT__peg_._958, 47715__SBML_DOTuSBML_DOT__peg_._2619, 47715__SBML_DOTuSBML_DOT__peg_._399, 47715__SBML_DOTuSBML_DOT__peg_._2146, 47715__SBML_DOTuSBML_DOT__peg_._2147, 47715__SBML_DOTuSBML_DOT__peg_._2237, 47715__SBML_DOTuSBML_DOT__peg_._2251, 47715__SBML_DOTuSBML_DOT__peg_._938, 47715__SBML_DOTuSBML_DOT__peg_._2265, 47715__SBML_DOTuSBML_DOT__peg_._64

Subsystem: Galactose metabolism